L-leucine degradation V (oxidative Stickland reaction) in an organism or community that the file does not name
Subsystem of Mada106 (Talon-Jost/SynCom), a genome-scale metabolic model of an organism or community that the file does not name. It holds 3 reactions and 1 gene.

1. L-Leucine:2-oxoglutarate aminotransferase (rxn00806_c0), EC 2.6.1.42
   2-Oxoglutarate + L-Leucine <-> L-Glutamate + 4MOP  (cytosol)
   Genes: gnl_DSMZ_unitig_0_quiver_consensus_936208_937305

2. L-Valine:2-oxoglutarate aminotransferase (rxn00903_c0), EC 2.6.1.42
   2-Oxoglutarate + L-Valine <-> L-Glutamate + 3-Methyl-2-oxobutanoate  (cytosol)
   Genes: gnl_DSMZ_unitig_0_quiver_consensus_936208_937305

3. L-Isoleucine:2-oxoglutarate aminotransferase (rxn01575_c0), EC 2.6.1.42
   2-Oxoglutarate + L-Isoleucine <-> L-Glutamate + 3MOP  (cytosol)
   Genes: gnl_DSMZ_unitig_0_quiver_consensus_936208_937305